AGORA2 Salmonella enterica subsp enterica serovar Agona str 23 F 01: Pentose and glucuronate interconversions
Organism: Salmonella enterica subsp enterica serovar Agona str 23 F 01
28 reactions and 52 genes.

- D-ribulose 5-phosphate(2-) <-> D-Arabinose 5-phosphate in the cytosol. arabinose-5-phosphate isomerase (EC 5.3.1.13), encoded by SA23_RS11555 or (SA23_RS07910 or SA23_RS28885).
- D-Altronate -> 2-Dehydro-3-deoxy-D-gluconate + Water in the cytosol. altronate hydrolase (EC 4.2.1.7), encoded by SA23_RS16300.
- 2-Dehydro-3-deoxy-D-gluconate + ATP -> 2-Dehydro-3-deoxy-D-gluconate 6-phosphate + ADP + proton in the cytosol. 2-dehydro-3-deoxygluconokinase (EC 2.7.1.178, 2.7.1.45), encoded by SA23_RS11120.
- 2-Dehydro-3-deoxy-D-gluconate + Nicotinamide adenine dinucleotide <-> 2,5-Diketo-3-deoxy-D-gluconate + proton + Nicotinamide adenine dinucleotide - reduced in the cytosol. 2-deoxy-D-gluconate 3-dehydrogenase, encoded by WP_000602491.1 or SA23_RS07905.
- L-arabinose <-> L-Ribulose in the cytosol. L-arabinose isomerase (EC 5.3.1.4), encoded by (SA23_RS08630 or WP_000151705.1) or (SA23_RS20700 or SA23_RS09815 or SA23_RS12885 or SA23_RS20595 or WP_001170625.1).
- 2-Deoxy-D-gluconate + Nicotinamide adenine dinucleotide <-> 3-Dehydro-2-deoxy-D-gluconate + proton + Nicotinamide adenine dinucleotide - reduced in the cytosol. 2-deoxy-D-gluconate 3-dehydrogenase, encoded by SA23_RS07905 or WP_000602491.1.
- D-ribose <-> D-ribulose in the cytosol. D ribose aldose ketose isomerase, encoded by SA23_RS17870.
- L-Galactono-1,4-lactone + O2 <-> L-ascorbate + Hydrogen peroxide + proton in the cytosol. L-Galactono-1,4-lactone:oxygen 3-oxidoreductase, encoded by WP_000853982.1.
- D-gluconate + Nicotinamide adenine dinucleotide <-> 5-Dehydro-D-gluconate + proton + Nicotinamide adenine dinucleotide - reduced in the cytosol. D-Gluconate:NAD+ 5-oxidoreductase, encoded by WP_000125688.1 or WP_000998688.1.
- gamma-D-Galactonolactone + Water <-> D-Galactonate + proton in the cytosol. D-Galactono-1,4-lactone hydroxyacylhydrolase, encoded by WP_000560527.1.
- ATP + D-Galacturonate <-> ADP + D-Galacturonate 1-phosphate in the cytosol. ATP:D-galacturonate 1-phosphotransferase, encoded by WP_000132082.1.
- D-glucuronate <-> D-Fructuronate in the cytosol. glucuronate isomerase (D-glucuronate) (EC 5.3.1.12), encoded by WP_000190182.1 or SA23_RS28450.
- D-Mannonate + Nicotinamide adenine dinucleotide <-> D-Fructuronate + proton + Nicotinamide adenine dinucleotide - reduced in the cytosol. Mannonate oxidoreductase (EC 1.1.1.57), encoded by (WP_001181241.1 or SA23_RS21555 or SA23_RS08215 or SA23_RS28455) or (WP_000437132.1 or WP_000379532.1).
- D-Galacturonate <-> D-Tagaturonate in the cytosol. glucuronate isomerase (D-galacturonate) (EC 5.3.1.12), encoded by WP_000190182.1 or SA23_RS28450.
- 3-keto-L-gulonate-6-phosphate + proton -> Carbon dioxide + L-Xylulose 5-phosphate in the cytosol. 3-keto-L-gulonate 6-phosphate decarboxylase (EC 4.1.1.85), encoded by SA23_RS26175.
- L-Ribulose 5-phosphate <-> L-Xylulose 5-phosphate in the cytosol. L-ribulose-5-phosphate 3-epimerase (EC 5.1.3.22, 5.-.-.-), encoded by 1265639.3.4305_37.peg or 1265639.3.4744_38.peg.
- proton + (R)-lactaldehyde + Nicotinamide adenine dinucleotide - reduced <-> (R)-propane-1,2-diol + Nicotinamide adenine dinucleotide in the cytosol. lacaldehyde reductase (R-propane-1,2-diol forming) (EC 1.1.1.77), encoded by WP_000009261.1 or SA23_RS07690 or WP_000013562.1.
- proton + (R)-lactaldehyde + Nicotinamide adenine dinucleotide phosphate - reduced <-> (R)-propane-1,2-diol + Nicotinamide adenine dinucleotide phosphate in the cytosol. Lacaldehyde reductase (R-propane-1,2-diol forming), NADPH (EC 1.1.1.21), encoded by SA23_RS20435.
- D-Mannonate -> 2-Dehydro-3-deoxy-D-gluconate + Water in the cytosol. D-mannonate hydrolyase (EC 4.2.1.8), encoded by WP_000815487.1 or SA23_RS28460.
- ATP + D-ribulose 5-phosphate(2-) <-> ADP + proton + D-Ribulose 1,5-bisphosphate in the cytosol. ATP:D-ribulose-5-phosphate 1-phosphotransferase (EC 2.7.1.19), encoded by WP_001274690.1 or SA23_RS13660.
- L-Ribulose 5-phosphate <-> D-xylulose 5-phosphate(2-) in the cytosol. L-ribulose-phosphate 4-epimerase (EC 5.1.3.4), encoded by WP_000893168.1 or WP_000888680.1 or SA23_RS08625.
- ATP + L-xylulose <-> ADP + proton + L-Xylulose 1-phosphate in the cytosol. Rhamnulokinase (EC 2.7.1.5), encoded by WP_000143953.1 or SA23_RS12765.
- Undecaprenyl phosphate + UDP-D-galactose(2-) <-> alpha-D-Galactosyl-diphosphoundecaprenol + UMP in the cytosol. UDP galactose:undecaprenyl-phosphate galactose phosphotransferase, encoded by SA23_RS20585.
- UDPglucose <-> Water + UDP-4-dehydro-6-deoxy-D-glucose in the cytosol. UDP-glucose 4,6-hydro-lyase (UDP-4-dehydro-6-deoxy-D-glucose-forming), encoded by SA23_RS28460 or WP_000815487.1.
- Water + 2 Nicotinamide adenine dinucleotide + UDPglucose <-> 3 proton + 2 Nicotinamide adenine dinucleotide - reduced + UDP-D-glucuronate in the cytosol. UDPglucoseNAD+ oxidoreductase (EC 1.1.1.22), encoded by WP_000704825.1 or SA23_RS20575.
- aldehydo-D-xylose <-> D-xylulose in the cytosol. xylose isomerase (EC 5.3.1.5), encoded by (SA23_RS20035 or WP_001149561.1) or (SA23_RS14995 or WP_000790027.1).
- 3-dehydro-L-gulonate + Nicotinamide adenine dinucleotide phosphate <-> (4R,5S)-4,5,6-trihydroxy-2,3-dioxohexanoate + proton + Nicotinamide adenine dinucleotide phosphate - reduced in the cytosol. 3-Dehydro-L-gulonate:NAD+ 2-oxidoreductase (EC 1.1.1.130), encoded by SA23_RS20070 or SA23_RS20070.
- (4R,5S)-4,5,6-trihydroxy-2,3-dioxohexanoate + proton + Nicotinamide adenine dinucleotide - reduced -> 3-dehydro-L-gulonate + Nicotinamide adenine dinucleotide in the cytosol. 2,3 dioxo-L-gulonate reductase (EC 1.1.1.-), encoded by SA23_RS20070 or SA23_RS20070.

Genes: SA23_RS20070, SA23_RS11555, SA23_RS07910, SA23_RS28885, SA23_RS16300, SA23_RS08630, WP_000151705.1, SA23_RS20700, SA23_RS09815, SA23_RS12885, SA23_RS20595, WP_001170625.1, SA23_RS11120, WP_000602491.1, SA23_RS07905, SA23_RS17870, WP_000853982.1, WP_000125688.1, WP_000998688.1, WP_000560527.1, WP_000132082.1, WP_000190182.1, SA23_RS28450, SA23_RS26175, WP_000009261.1, SA23_RS07690, WP_000013562.1, SA23_RS20435, WP_001181241.1, SA23_RS21555, SA23_RS08215, SA23_RS28455, WP_000437132.1, WP_000379532.1, WP_000815487.1, SA23_RS28460, WP_001274690.1, SA23_RS13660, 1265639.3.4305_37.peg, 1265639.3.4744_38.peg, WP_000893168.1, WP_000888680.1, SA23_RS08625, WP_000143953.1, SA23_RS12765, SA23_RS20585, WP_000704825.1, SA23_RS20575, SA23_RS20035, WP_001149561.1, SA23_RS14995, WP_000790027.1